One subsystem of BmicrotiRI (maureencarey/paradigm), a genome-scale metabolic model of an organism or community that the file does not name: 3 reactions and 3 genes.
The model file names no subsystems; reactions are grouped by the subsystem or pathway that their identifiers have in BiGG, VMH, KEGG or MetaCyc, so a group may be only a fragment of its pathway.

1. Cytochrome P-450 reductase, cytosol, EC 1.6.2.4
   Oxidized flavoprotein (cytochrome P-450) + H+ + NADPH -> Reduced flavoprotein (cytochrome P-450) + NADP+  (cytoplasm)
   Genes: BMR1_02g03610-t32_1-p1

2. 6-thioinosine 5'-monophosphate:NAD oxidoreductase, EC 1.1.1.205
   6-Thioinosine-5'-monophosphate + H2O + NAD+ -> 6-Thioxanthine 5'-monophosphate + H+ + NADH  (cytoplasm)
   Genes: BmR1_04g07590-t32_1-p1

3. 6-thioxanthine 5'-monophosphate:L-glutamine amido-ligase, EC 6.3.5.2
   6-Thioxanthine 5'-monophosphate + ATP + L-Glutamine + H2O -> 6-Thioguanosine monophosphate + AMP + L-Glutamate + 2 H+ + Diphosphate  (cytoplasm)
   Genes: BMR1_03g04160-t32_1-p1

Subsystem: Drug metabolism - other enzymes